One subsystem of scfa_id (SysBioChalmers/nomenclature-toolbox), a genome-scale metabolic model of an organism or community that the file does not name: 3 reactions and 1 gene.
The model file names no subsystems; reactions are grouped by the subsystem or pathway that their identifiers have in BiGG, VMH, KEGG or MetaCyc, so a group may be only a fragment of its pathway.

- 2-Oxoglutarate + L-Leucine <=> L-Glutamate + 4MOP in the cytosol. L-Leucine:2-oxoglutarate aminotransferase (EC 2.6.1.42, 2.6.1.6, 2.6.1.67), encoded by kb|g.84.peg.15.
- 2-Oxoglutarate + L-Isoleucine <=> L-Glutamate + 3MOP in the cytosol. L-Isoleucine:2-oxoglutarate aminotransferase (EC 2.6.1.42), encoded by kb|g.84.peg.15.
- L-Valine + 2-Oxoglutarate <=> L-Glutamate + 3-Methyl-2-oxobutanoate in the cytosol. L-Valine:2-oxoglutarate aminotransferase (EC 2.6.1.42, 2.6.1.6), encoded by kb|g.84.peg.15.

Subsystem: Valine, leucine and isoleucine degradation